One subsystem of Butyrivibrio crossotus DSM 2876 (cgj-tang/MAMBO_MCMC_run), a genome-scale metabolic model of Eshraghiella crossota DSM 2876: 3 reactions and 1 gene.
The model file names no subsystems; reactions are grouped by the subsystem or pathway that their identifiers have in BiGG, VMH, KEGG or MetaCyc, so a group may be only a fragment of its pathway.

reaction | equation | compartment | EC | gene rule | PMID
GTP 7,8-8,9-dihydrolase Folate biosynthesis EC:3.5.4.16 | GTP + H2O → Formamidopyrimidine nucleoside triphosphate | cytosol | 3.5.4.16 | 0000000.0.peg.283 [g232] | -
2-Amino-4-hydroxy-6-(erythro-1,2,3-trihydroxypropyl) dihydropteridine triphosphate 7,8-8,9-dihydrolase Folate biosynthesis EC:3.5.4.16 | 7,8-dihydroneopterin 3'-triphosphate(4-) + H2O → 2,5-Diamino-6-(5-triphosphoryl-3,4-trihydroxy-2-oxopentyl)- amino-4-oxopyrimidine | cytosol | 3.5.4.16 | 0000000.0.peg.283 [g232] | -
GTP 7,8-8,9-dihydrolase Folate biosynthesis EC:3.5.4.16 | 2,5-Diaminopyrimidine nucleoside triphosphate → 2,5-Diamino-6-(5-triphosphoryl-3,4-trihydroxy-2-oxopentyl)- amino-4-oxopyrimidine | cytosol | 3.5.4.16 | 0000000.0.peg.283 [g232] | -

Subsystem: TETRAHYDROBIOPTERIN METABOLISM